One subsystem of Serinicoccus-marinus (paromita98/RECONSTRUCTION-OF-GENOME-SCALE-METABOLIC-MODEL), a genome-scale metabolic model of Serinicoccus marinus: 12 reactions and 2 genes.

1. L-cysteinylglycine dipeptidase, EC 3.4.11.1, 3.4.1.1
   H2O + Cys-Gly → Glycine + L-Cysteine  (cytosol)
   Genes: NZ_CP043808_1_1100331_1098874 or NZ_CP043808_1_2062254_2060890
   KEGG R00899; MetaNetX MNXR95828

2. Nalpha-(beta-alanyl)-L-histidine hydrolase, EC 3.4.13.18
   H2O + Carnosine ⇌ beta-Alanine + L-Histidine  (cytosol)
   KEGG R01166; MetaNetX MNXR106849

3. alpha-Aminobutyryl histidine hydrolase, EC 3.4.13.18
   H2O + Homocarnosine ⇌ L-Histidine + GABA  (cytosol)
   KEGG R01992; MetaNetX MNXR95133

4. L-alanyl-gamma-L-glutamate peptidase, EC 3.4.13.18
   H2O + L-alanine-L-glutamate ⇌ L-Glutamate + L-Alanine  (cytosol)
   MetaNetX MNXR101011

5. aminopeptidase, EC 3.4.13.18
   H2O + ala-L-asp-L → L-Alanine + L-Aspartate  (cytosol)
   MetaNetX MNXR123344

6. aminopeptidase, EC 3.4.13.18
   H2O + Gly-Met → L-Methionine + Glycine  (cytosol)
   MetaNetX MNXR123343

7. aminopeptidase, EC 3.4.13.18
   H2O + gly-asp-L → L-Aspartate + Glycine  (cytosol)
   MetaNetX MNXR123354

8. aminopeptidase, EC 3.4.13.18
   H2O + Ala-Gln → L-Glutamine + L-Alanine  (cytosol)
   MetaNetX MNXR123345

9. aminopeptidase, EC 3.4.13.18
   H2O + L-alanylglycine → L-Alanine + Glycine  (cytosol)
   MetaNetX MNXR123346

10. aminopeptidase, EC 3.4.13.18
   H2O + Ala-His → L-Alanine + L-Histidine  (cytosol)
   MetaNetX MNXR123347

11. aminopeptidase, EC 3.4.13.18
   H2O + Ala-Leu → L-Alanine + L-Leucine  (cytosol)
   MetaNetX MNXR123348

12. aminopeptidase, EC 3.4.13.18
   H2O + Gly-Gln → L-Glutamine + Glycine  (cytosol)
   MetaNetX MNXR123351

Genes: NZ_CP043808_1_1100331_1098874, NZ_CP043808_1_2062254_2060890

Subsystem: muropeptide degradation